faecalibacterium_taiwanense (brovolia/bacmodel): phenylacetate degradation I (aerobic)
Organism: Faecalibacterium taiwanense
33 reactions and 2 genes.

1. Succinyl-CoA:acetyl-CoA C-acyltransferase (rxn00598_c0), EC 2.3.1.16, 2.3.1.9
   CoA + 3-Oxoadipyl-CoA => Acetyl-CoA + Succinyl-CoA  (cytosol)
   Genes: scaffold2_size492260_286

2. (S)-3-Hydroxybutanoyl-CoA:NAD+ oxidoreductase (rxn01451_c0), EC 1.1.1.35
   NAD + (S)-3-Hydroxybutyryl-CoA <=> H+ + NADH + Acetoacetyl-CoA  (cytosol)
   Genes: scaffold2_size492260_288

3. 3-Hydroxypropionyl-CoA hydro-lyase (rxn02181_c0), EC 4.2.1.116
   3-Hydroxypropanoyl-CoA <=> H2O + Acrylyl-CoA  (cytosol)

4. (S)-3-Hydroxydodecanoyl-CoA hydro-lyase (rxn02911_c0), EC 4.2.1.74
   (S)-3-Hydroxydodecanoyl-CoA <=> H2O + (2E)-Dodecenoyl-CoA  (cytosol)

5. (2S,3S)-3-Hydroxy-2-methylbutanoyl-CoA hydro-liase (rxn02934_c0), EC 4.2.1.150
   2-methyl-3-hydroxy-butyryl-CoA <=> H2O + Tiglyl-CoA  (cytosol)

6. (S)-3-Hydroxyisobutyryl-CoA hydro-lyase (rxn02949_c0), EC 4.2.1.150
   H2O + Methacrylyl-CoA <=> (S)-3-Hydroxyisobutyryl-CoA  (cytosol)

7. (S)-3-Hydroxyhexadecanoyl-CoA:NAD+ oxidoreductase (rxn03239_c0), EC 1.1.1.35
   NAD + (S)-3-Hydroxyhexadecanoyl-CoA <=> H+ + NADH + 3-Oxopalmitoyl-CoA  (cytosol)
   Genes: scaffold2_size492260_288

8. (S)-3-Hydroxyhexadecanoyl-CoA hydro-lyase (rxn03240_c0), EC 4.2.1.74
   (S)-3-Hydroxyhexadecanoyl-CoA <=> H2O + (2E)-Hexadecenoyl-CoA  (cytosol)

9. (S)-3-Hydroxydodecanoyl-CoA:NAD+ oxidoreductase (rxn03242_c0), EC 1.1.1.35
   NAD + (S)-3-Hydroxydodecanoyl-CoA <=> H+ + NADH + 3-Oxododecanoyl-CoA  (cytosol)
   Genes: scaffold2_size492260_288

10. (S)-Hydroxydecanoyl-CoA:NAD+ oxidoreductase (rxn03244_c0), EC 1.1.1.35
   NAD + (S)-Hydroxydecanoyl-CoA <=> H+ + NADH + 3-Oxodecanoyl-CoA  (cytosol)
   Genes: scaffold2_size492260_288

11. (S)-Hydroxydecanoyl-CoA hydro-lyase (rxn03245_c0), EC 4.2.1.74
   (S)-Hydroxydecanoyl-CoA <=> H2O + (2E)-Decenoyl-CoA  (cytosol)

12. (S)-Hydroxyoctanoyl-CoA:NAD+ oxidoreductase (rxn03246_c0), EC 1.1.1.35
   NAD + (S)-Hydroxyoctanoyl-CoA <=> H+ + NADH + 3-Oxooctanoyl-CoA  (cytosol)
   Genes: scaffold2_size492260_288

13. (S)-Hydroxyoctanoyl-CoA hydro-lyase (rxn03247_c0), EC 4.2.1.74
   (S)-Hydroxyoctanoyl-CoA <=> H2O + (2E)-Octenoyl-CoA  (cytosol)

14. (S)-Hydroxyhexanoyl-CoA:NAD+ oxidoreductase (rxn03249_c0), EC 1.1.1.35
   NAD + (S)-Hydroxyhexanoyl-CoA <=> H+ + NADH + 3-Oxohexanoyl-CoA  (cytosol)
   Genes: scaffold2_size492260_288

15. (S)-Hydroxyhexanoyl-CoA hydro-lyase (rxn03250_c0), EC 4.2.1.74
   (S)-Hydroxyhexanoyl-CoA <=> H2O + (2E)-Hexenoyl-CoA  (cytosol)

16. 3alpha,7alpha,24-trihydroxy-5beta-cholestanoyl-CoA:NAD+ oxidoreductase (rxn03287_c0), EC 1.1.1.35
   NAD + 3alpha,7alpha,24-Trihydroxy-5beta-cholestanoyl-CoA <=> H+ + NADH + 3alpha,7alpha-Dihydroxy-5beta-24-oxocholestanoyl-CoA  (cytosol)
   Genes: scaffold2_size492260_288

17. 3alpha,7alpha,12alpha,24-tetrahydroxy-5beta-cholestanoyl-CoA:NAD+ oxidoreductase (rxn03289_c0), EC 1.1.1.35
   NAD + 3alpha,7alpha,12alpha,24-Tetrahydroxy-5beta-cholestanoyl-CoA <=> H+ + NADH + 3alpha,7alpha,12alpha-Trihydroxy-5beta-24-oxocholestanoyl-CoA  (cytosol)
   Genes: scaffold2_size492260_288

18. 3alpha,7alpha,12alpha,24-tetrahydroxy-5beta-cholestanoyl-CoA:NAD+ oxidoreductase (rxn15495_c0), EC 1.1.1.35
   NAD + (24R,25R)-3alpha,7alpha,12alpha,24-Tetrahydroxy-5beta-cholestan-26- oyl-CoA <=> H+ + NADH + 3alpha,7alpha,12alpha-Trihydroxy-5beta-24-oxocholestanoyl-CoA  (cytosol)
   Genes: scaffold2_size492260_288

19. (3S)-3-Hydroxyacyl-CoA:NAD+ oxidoreductase (rxn03860_c0), EC 1.1.1.35
   NAD + (Hydroxymethylphenyl)succinyl-CoA <=> H+ + NADH + Benzoylsuccinyl-CoA  (cytosol)
   Genes: scaffold2_size492260_288

20. (S)-3-hydroxyacyl-CoA:NAD+ oxidoreductase (rxn04750_c0), EC 1.1.1.35
   H+ + NADH + 3-Oxoadipyl-CoA => NAD + (3S)-3-Hydroxyadipyl-CoA  (cytosol)
   Genes: scaffold2_size492260_288

21. (3S)-3-Hydroxyacyl-CoA:NAD+ oxidoreductase (rxn06037_c0), EC 1.1.1.35
   NAD + (S)-3-Hydroxyacyl-CoA <=> H+ + NADH + 3-Oxoacyl-CoA  (cytosol)
   Genes: scaffold2_size492260_288

22. (3S)-3-Hydroxyacyl-CoA hydro-lyase (rxn06216_c0), EC 4.2.1.74
   (S)-3-Hydroxyacyl-CoA <=> H2O + trans-2-Enoyl-CoA  (cytosol)

23. (S)-3-Hydroxytetradecanoyl-CoA:NAD+ oxidoreductase (rxn06777_c0), EC 1.1.1.35
   H+ + NADH + 3-Oxotetradecanoyl-CoA => NAD + (S)-3-Hydroxytetradecanoyl-CoA  (cytosol)
   Genes: scaffold2_size492260_288

24. (S)-3-Hydroxytetradecanoyl-CoA hydro-lyase (rxn03241_c0), EC 4.2.1.74
   (S)-3-Hydroxytetradecanoyl-CoA <=> H2O + (2E)-Tetradecenoyl-CoA  (cytosol)

25. rxn07679 (rxn07679_c0), EC 4.2.1.74
   3-Hydroxy-OPC8-CoA <=> H2O + trans-2-Enoyl-OPC8-CoA  (cytosol)

26. rxn07680 (rxn07680_c0), EC 1.1.1.35
   NAD + 3-Hydroxy-OPC8-CoA <=> H+ + NADH + 3-Oxo-OPC8-CoA  (cytosol)
   Genes: scaffold2_size492260_288

27. rxn07683 (rxn07683_c0), EC 4.2.1.74
   3-Hydroxy-OPC6-CoA <=> H2O + trans-2-Enoyl-OPC6-CoA  (cytosol)

28. rxn07684 (rxn07684_c0), EC 1.1.1.35
   NAD + 3-Hydroxy-OPC6-CoA <=> H+ + NADH + 3-Oxo-OPC6-CoA  (cytosol)
   Genes: scaffold2_size492260_288

29. rxn07687 (rxn07687_c0), EC 4.2.1.74
   3-Hydroxy-OPC4-CoA <=> H2O + trans-2-Enoyl-OPC4-CoA  (cytosol)

30. rxn07688 (rxn07688_c0), EC 1.1.1.35
   NAD + 3-Hydroxy-OPC4-CoA <=> H+ + NADH + 3-Oxo-OPC4-CoA  (cytosol)
   Genes: scaffold2_size492260_288

31. 3-hydroxy-5-methylhex-4-enoyl-CoA:NAD+ oxidoreductase (rxn07883_c0), EC 1.1.1.35
   NAD + 3-Hydroxy-5-methylhex-4-enoyl-CoA <=> H+ + NADH + 5-Methyl-3-oxo-4-hexenoyl-CoA  (cytosol)
   Genes: scaffold2_size492260_288

32. 3-hydroxyacyl-CoA dehydrogenase (3-oxooctadecanoyl-CoA) (rxn08700_c0), EC 1.1.1.35
   NAD + (S)-3-Hydroxyoctadecanoyl-CoA => H+ + NADH + 3-Oxostearoyl-CoA  (cytosol)
   Genes: scaffold2_size492260_288

33. 3-Hydroxy-2-methylpropanoate:NAD+ oxidoreductase (rxn15510_c0), EC 1.1.1.35
   NAD + (2R)-3-hydroxy-2-methylpropanoate <=> H+ + NADH + (2S)-2-methyl-3-oxopropanoate  (cytosol)
   Genes: scaffold2_size492260_288